Exchange and demand reactions in an organism or community that the file does not name
Subsystem of finalNodulatedPlantAPR21 (diCenzo-Lab/011_2023_Soybean_FBA), a genome-scale metabolic model of an organism or community that the file does not name. It holds 13 reactions.

Boundary reactions, cytosol, both ways: Leave_CARBON-DIOXIDE; Leave_OXYGEN-MOLECULE; Root_CARBON-DIOXIDE; Root_WATER; Root_OXYGEN-MOLECULE; Nodule_MNXM13; Nodule_MNXM2; Nodule_MNXM4; Nodule_MNXM724.

Boundary reactions, compartment p, enters the system: Leave_Photon.

Boundary reactions, cytosol, leaves the system: Leave_BiomassShoot; BiomassTotal; Root_BiomassRoot.